One subsystem of AGORA2 Helicobacter pylori HP260Bi, a genome-scale metabolic model of Helicobacter pylori HP260Bi, version 2.01: 15 reactions and 17 genes.
Reactions are grouped by the subsystem they have in other AGORA2 strains.

- Citrate ⇌ cis-Aconitate + H2O in the cytoplasm. aconitase (half-reaction A, Citrate hydro-lyase) (EC 4.2.1.3), encoded by HMPREF1452_RS08380.
- cis-Aconitate + H2O ⇌ Isocitrate in the cytoplasm. aconitase (half-reaction B, Isocitrate hydro-lyase) (EC 4.2.1.3), encoded by HMPREF1452_RS08380.
- Isocitrate + NADP+ → 2-Oxoglutarate + CO2 + NADPH in the cytoplasm. Isocitrate Dehydrogenase (NADP) (EC 1.1.1.42), encoded by 1159080.3.1215_7.peg.
- CO2 + Reduced ferredoxin + Succinyl-CoA ⇌ 2-Oxoglutarate + CoA + Oxidized ferredoxin + H+ in the cytoplasm. 2-oxoglutarate synthase (rev) (EC 1.2.7.3), encoded by 1159080.3.1338_15.peg or 1159080.3.1339_14.peg or 1159080.3.1340_16.peg.
- Citrate + CoA + H+ ⇌ Acetyl-CoA + H2O + Oxaloacetate in the cytoplasm. Oxaloacetate synthase, reversible (EC 2.3.3.1, 2.3.3.3, 4.1.3.7), encoded by 1159080.3.1214.peg.
- FAD + L-malate ⇌ FADH2 + Oxaloacetate in the cytoplasm. (S)-Malate:FAD oxidoreductase (EC 1.1.5.4), encoded by HMPREF1452_RS04870 or WP_000061427.1.
- ITP(3-) + Oxaloacetate → CO2 + IDP(3-) + Phosphoenolpyruvate in the cytoplasm. ITP oxaloacetate carboxy lyase adding ITP phosphoenolpyruvate forming, irreversible, encoded by HMPREF1452_RS02755 or WP_001938421.1.
- FADH2 + Ubiquinone-8 ⇌ FAD + Ubiquinol-8 in the cytoplasm. succinate dehyrdogenase (EC 1.3.99.1), encoded by HMPREF1452_RS04105 and HMPREF1452_RS04100.
- Fumarate + Menaquinol 8 → Menaquinone 8 + Succinate in the cytoplasm. fumarate reductase (EC 1.3.99.1), encoded by 1159080.3.408_22.peg or 1159080.3.409_25.peg.
- L-malate + Menaquinone 8 → Menaquinol 8 + Oxaloacetate in the cytoplasm. Malate dehydrogenase (menaquinone 8 as acceptor) (EC 1.1.5.4), encoded by 1159080.3.1284_40.peg.
- FAD + Succinate ⇌ FADH2 + Fumarate in the cytoplasm. succinate dehydrogenase (EC 1.3.5.2), encoded by (unknown gene and HMPREF1452_RS04105 and HMPREF1452_RS04100) or WP_001953862.1.
- 2-Demethylmenaquinol 8 + Fumarate → 2-Demethylmenaquinone 8 + Succinate in the cytoplasm. fumarate reductase (EC 1.3.99.1), encoded by 1159080.3.408_22.peg or 1159080.3.409_25.peg.
- Fumarate + Ubiquinol-8 → Ubiquinone-8 + Succinate in the cytoplasm. fumarate reductase (EC 1.3.99.1), no gene assigned.
- Fumarate + H2O ⇌ L-malate in the cytoplasm. Fumarase (EC 4.2.1.2), encoded by 1159080.3.1641_36.peg.
- L-malate + Ubiquinone-8 → Oxaloacetate + Ubiquinol-8 in the cytoplasm. Malate dehydrogenase (ubiquinone 8 as acceptor) (EC 1.1.5.4), encoded by 1159080.3.1284_40.peg.

Subsystem: Citric acid cycle